One subsystem of KBase model GCF_001483385.1, a genome-scale metabolic model of Tenacibaculum dicentrarchi: 11 reactions and 10 genes.
The model file names no subsystems; reactions are grouped by the subsystem or pathway that their identifiers have in BiGG, VMH, KEGG or MetaCyc, so a group may be only a fragment of its pathway.

1. (S)-malate:NAD+ oxidoreductase, EC 1.1.1.299, 1.1.1.37
   NAD + L-Malate <=> NADH + Oxaloacetate + H+  (cytosol)
   Genes: AUW17_RS09825

2. acetyl-CoA:oxaloacetate C-acetyltransferase (thioester-hydrolysing), EC 2.3.3.1, 2.3.3.16, 2.3.3.3
   H2O + Acetyl-CoA + Oxaloacetate => CoA + H+ + Citrate  (cytosol)
   Genes: AUW17_RS04145

3. citrate hydro-lyase (cis-aconitate-forming), EC 4.2.1.3, 4.2.1.4
   Citrate <=> H2O + cis-Aconitate  (cytosol)
   Genes: AUW17_RS05990 or AUW17_RS06005

4. isocitrate hydro-lyase (cis-aconitate-forming), EC 4.2.1.3
   Isocitrate <=> H2O + cis-Aconitate  (cytosol)
   Genes: AUW17_RS05990 or AUW17_RS06005

5. Succinate:CoA ligase (ADP-forming), EC 6.2.1.5
   ATP + CoA + Succinate <=> ADP + Phosphate + Succinyl-CoA  (cytosol)
   Genes: AUW17_RS03510 and AUW17_RS05035

6. succinyl-CoA:enzyme N6-(dihydrolipoyl)lysine S-succinyltransferase, EC 2.3.1.61
   Succinyl-CoA + Dihydrolipoamide <=> CoA + S-Succinyldihydrolipoamide  (cytosol)
   Genes: AUW17_RS01305

7. 3-Carboxy-1-hydroxypropyl-ThPP:lipoamde, EC 1.2.4.2
   Lipoamide + 3-Carboxy-1-hydroxypropyl-ThPP <=> TPP + S-Succinyldihydrolipoamide  (cytosol)
   Genes: AUW17_RS01300

8. 2-Oxoglutarate:Thiamin diphosphate 2-oxidoreductase(decarboxylating, EC 1.2.4.2
   2-Oxoglutarate + TPP + H+ => CO2 + 3-Carboxy-1-hydroxypropyl-ThPP  (cytosol)
   Genes: AUW17_RS01300

9. (S)-malate hydro-lyase (fumarate-forming), EC 4.2.1.2
   L-Malate <=> H2O + Fumarate  (cytosol)
   Genes: AUW17_RS04635

10. Isocitrate:NADP+ oxidoreductase (decarboxylating), EC 1.1.1.42
   NADP + Isocitrate <=> NADPH + H+ + Oxalosuccinate  (cytosol)
   Genes: AUW17_RS04470

11. oxalosuccinate carboxy-lyase (2-oxoglutarate-forming), EC 1.1.1.42, 4.1.1.-
   H+ + Oxalosuccinate => CO2 + 2-Oxoglutarate  (cytosol)
   Genes: AUW17_RS04470

Genes: AUW17_RS04470, AUW17_RS01300, AUW17_RS01305, AUW17_RS09825, AUW17_RS03510, AUW17_RS05035, AUW17_RS04635, AUW17_RS05990, AUW17_RS06005, AUW17_RS04145

Subsystem: Citrate cycle (TCA cycle)